# Nitrogen cycle - Paenibacillus polymyxa Sb3-1
KEGG pathway ppoy01310
Organism: Paenibacillus polymyxa Sb3-1 (Prokaryotes > Bacteria > Bacilli > Paenibacillus)
The steps and any description are KEGG's general ones. This genome's genes are matched to them by orthology.
Class: Pathway map

Assimilatory nitrate reduction, nitrate => ammonia (module M00531, complete in this genome):
1) Nitrate => Nitrite. Nitrite + Acceptor + H2O <=> Nitrate + Reduced acceptor (R00798, EC 1.7.99.-). Catalysed by nitrate reductase / nitrite oxidoreductase, alpha subunit: narZ (RE92_19190); nitrate reductase / nitrite oxidoreductase, beta subunit: narH (RE92_19195); assimilatory nitrate reductase catalytic subunit: RE92_20970; nitrate reductase gamma subunit: RE92_19205.
2) Nitrite => Ammonia. Ammonia + 2 H2O + 6 Oxidized ferredoxin <=> Nitrite + 6 Reduced ferredoxin + 6 H+ (R00790, EC 1.7.7.1). Catalysed by ferredoxin-nitrite reductase: RE92_14480. Alternatively: Ammonia + 3 NAD+ + 2 H2O <=> Nitrite + 3 NADH + 3 H+ (R00787, EC 1.7.1.4). Catalysed by nitrite reductase [NAD(P)H] small subunit: RE92_08525, RE92_20990; nitrite reductase [NAD(P)H] large subunit: RE92_08530, RE92_20965, RE92_20985. Alternatively: Ammonia + 3 NADP+ + 2 H2O <=> Nitrite + 3 NADPH + 3 H+ (R00789, EC 1.7.1.4). Catalysed by nitrite reductase [NAD(P)H] small subunit: RE92_08525, RE92_20990; nitrite reductase [NAD(P)H] large subunit: RE92_08530, RE92_20965, RE92_20985.

Further reactions:
Nitrogen => Ammonia. 16 ATP + Nitrogen + 8 Reduced ferredoxin + 8 H+ + 16 H2O <=> 16 Orthophosphate + 16 ADP + 8 Oxidized ferredoxin + 2 Ammonia + Hydrogen (R05185, EC 1.18.6.1). Catalysed by nitrogenase molybdenum-iron protein alpha chain: RE92_06760; nitrogenase iron protein NifH: nifH (RE92_06765); nitrogenase molybdenum-iron protein beta chain: RE92_06755.
Nitrate => Nitrite. Nitrate + Hydroquinone <=> Nitrite + Quinone + H2O (R09497, EC 1.7.5.1). Catalysed by nitrate reductase / nitrite oxidoreductase, alpha subunit: narZ; nitrate reductase / nitrite oxidoreductase, beta subunit: narH; nitrate reductase gamma subunit: RE92_19205.

Modules complete in this genome:
Assimilatory nitrate reduction, nitrate => ammonia (M00531)
Nitrogen fixation, nitrogen => ammonia (M00175)
